One subsystem of AGORA2 Salmonella enterica subsp enterica serovar Typhi str CR0044, a genome-scale metabolic model of Salmonella enterica subsp enterica serovar Typhi str CR0044, version 2.01: 206 reactions and 64 genes (part 1 of 2).

1. 2-Acyl-1-(1-alkenyl)-sn-glycero-3-phosphate hydrolase
   2-Acyl-1-(1-Alkenyl)-Sn-Glycero-3-Phosphate + H2O <-> 1-Alkenyl-2-acylglycerol + 2 H+ + phosphate  (cytosol)
   Genes: WP_000840119.1

2. 1-Alkyl-2-acylglycerol: choline phosphotransferase
   1-alkyl 2-acylglycerol + CDPcholine <-> 1-alkyl 2-acylglycerol 3-phosphocholine + CMP + H2O + H+  (cytosol)
   Genes: WP_000052221.1

3. Acetyl-CoA:1-alkyl-sn-glycero-3-phosphate 2-O-acetyltransferase
   1-alkyl-sn-glycerol 3-phosphate(1-) + Acetyl-CoA + H+ <-> 2-Acetyl-1-alkyl-sn-glycero-3-phosphate + CoA  (cytosol)
   Genes: Y3Y_RS0115595 or WP_001263882.1

4. 14-methyl-hexa-decanoyl-ACP[acyl-carrier-protein] transferase, EC 2.3.1.180
   14-methyl-hexa-decanoyl-ACP + CoA <-> acyl carrier protein + fa12coa,Anteiso-C17:0 CoA Anteisoheptadecanoyl-CoA  (cytosol)
   Genes: WP_000191340.1 or Y3Y_RS0116175
   MetaNetX MNXR53361

5. 2-methylbutanoyl-CoA[acyl-carrier-protein] transferase, EC 2.3.1.180
   2-methylbutanoyl-CoA(4-) + acyl carrier protein <-> 2-methylbutanoyl-ACP,2-methylbutyryl-ACP + CoA  (cytosol)
   Genes: WP_000191340.1 or Y3Y_RS0116175
   MetaNetX MNXR53357

6. 12-methyl-tetra-decanoyl-ACP[acyl-carrier-protein] transferase, EC 2.3.1.180
   12-methyl-tetra-decanoyl-ACP + CoA <-> acyl carrier protein + fa4coa,Anteiso-C15:0 CoA Anteisopentadecanoyl-CoA  (cytosol)
   Genes: WP_000191340.1 or Y3Y_RS0116175
   MetaNetX MNXR53360

7. 2-methylpropionyl-CoA[acyl-carrier-protein] transferase, EC 2.3.1.180
   acyl carrier protein + isobutyryl-CoA(4-) <-> 2-methylpropionyl-ACP,isobutyryl-ACP + CoA  (cytosol)
   Genes: WP_000191340.1 or Y3Y_RS0116175
   MetaNetX MNXR53359

8. 14-methyl-pentadecanoyl-ACP[acyl-carrier-protein] transferase, EC 2.3.1.180
   14-methyl-pentadecanoyl-ACP + CoA <-> acyl carrier protein + fa6coa,Iso-C16:0 CoA Isohexadecanoyl-CoA  (cytosol)
   Genes: WP_000191340.1 or Y3Y_RS0116175
   MetaNetX MNXR53365

9. 15-methyl-hexa-decanoyl-ACP[acyl-carrier-protein] transferase, EC 2.3.1.180
   15-methyl-hexa-decanoyl-ACP + CoA <-> acyl carrier protein + fa11coa, Iso-C17:0 CoA Isoheptadecanoyl-CoA  (cytosol)
   Genes: Y3Y_RS0116175 or WP_000191340.1
   MetaNetX MNXR53363

10. 13-methyl-tetra-decanoyl-ACP[acyl-carrier-protein] transferase, EC 2.3.1.180
   13-methyl-tetra-decanoyl-ACP + CoA <-> acyl carrier protein + fa3coa,Iso-C15:0 CoA Isopentadecanoyl-CoA  (cytosol)
   Genes: Y3Y_RS0116175 or WP_000191340.1
   MetaNetX MNXR53362

11. 12-methyl-tridecanoyl-ACP[acyl-carrier-protein] transferase, EC 2.3.1.180
   12-methyl-tridecanoyl-ACP + CoA <-> acyl carrier protein + fa1coa,Iso-C14:0 CoA Isotetradecanoyl-CoA  (cytosol)
   Genes: WP_000191340.1 or Y3Y_RS0116175
   MetaNetX MNXR53364

12. 3-methylbutanoyl-CoA[acyl-carrier-protein] transferase, EC 2.3.1.180
   acyl carrier protein + Isovaleryl-CoA <-> 3-methylbutanoyl-ACP,isovaleryl-ACP + CoA  (cytosol)
   Genes: Y3Y_RS0116175 or WP_000191340.1
   MetaNetX MNXR53358

13. hexadecanoyl-ACP[acyl-carrier-protein] transferase, EC 2.3.1.180
   CoA + Palmitoyl-ACP (n-C16:0ACP) <-> acyl carrier protein + Palmitoyl-CoA (n-C16:0CoA)  (cytosol)
   Genes: Y3Y_RS0116175 or WP_000191340.1
   MetaNetX MNXR78083

14. stearyl-ACP[acyl-carrier-protein] transferase, EC 2.3.1.180
   CoA + Octadecanoyl-ACP (n-C18:0ACP) <-> acyl carrier protein + Stearoyl-CoA (n-C18:0CoA)  (cytosol)
   Genes: WP_000191340.1 or Y3Y_RS0116175
   MetaNetX MNXR53368

15. tetradecanoyl-ACP[acyl-carrier-protein] transferase, EC 2.3.1.180
   CoA + Myristoyl-ACP (n-C14:0ACP) <-> acyl carrier protein + Tetradecanoyl-CoA (n-C14:0CoA)  (cytosol)
   Genes: WP_000191340.1 or Y3Y_RS0116175
   MetaNetX MNXR53366

16. myristoyl-1-acylglycerol-3-phosphate O-acyltransferase, EC 2.3.1.51
   1-tetradecanoyl-sn-glycerol 3-phosphate + Tetradecanoyl-CoA (n-C14:0CoA) -> CoA + 1,2-ditetradecanoyl-sn-glycerol 3-phosphate  (cytosol)
   Genes: Y3Y_RS0104265 or WP_000965730.1
   MetaNetX MNXR94333

17. CDP-diacylglycerol synthetase (n-C14:0), EC 2.7.7.41
   CTP + H+ + 1,2-ditetradecanoyl-sn-glycerol 3-phosphate -> CDP-1,2-ditetradecanoylglycerol + Diphosphate  (cytosol)
   Genes: Y3Y_RS0111590 or WP_000922422.1
   MetaNetX MNXR82152

18. CDP-Diacylglycerol pyrophostatase (n-C14:0), EC 3.6.1.26
   CDP-1,2-ditetradecanoylglycerol + H2O -> CMP + 2 H+ + 1,2-ditetradecanoyl-sn-glycerol 3-phosphate  (cytosol)
   Genes: Y3Y_RS0108855 or WP_000750765.1
   MetaNetX MNXR81884

19. Phosphatidylglycerol synthase (n-C14:0), EC 2.7.8.5
   CDP-1,2-ditetradecanoylglycerol + Glycerol 3-phosphate -> CMP + H+ + Phosphatidylglycerophosphate (ditetradecanoyl, n-C14:0)  (cytosol)
   Genes: Y3Y_RS0101390 or WP_001160192.1
   MetaNetX MNXR69693

20. phosphatidylglycerol phosphate phosphatase (n-C14:0), EC 3.1.3.27
   H2O + Phosphatidylglycerophosphate (ditetradecanoyl, n-C14:0) -> Phosphatidylglycerol (ditetradecanoyl, n-C14:0) + phosphate  (cytosol)
   Genes: (WP_000154063.1 or Y3Y_RS0106975) or (Y3Y_RS0114375 or WP_000948651.1)
   MetaNetX MNXR94243

21. myristoyl-cardiolipin synthase, EC 2.7.8.-
   2 Phosphatidylglycerol (ditetradecanoyl, n-C14:0) <-> cardiolipin (tetratetradecanoyl, n-C14:0) + Glycerol  (cytosol)
   Genes: Y3Y_RS0114220 or Y3Y_RS0120485
   MetaNetX MNXR94338

22. palmitoyl-cardiolipin synthase, EC 2.7.8.-
   2 Phosphatidylglycerol (dihexadecanoyl, n-C16:0) <-> cardiolipin (tetrahexadecanoyl, n-C16:0) + Glycerol  (cytosol)
   Genes: Y3Y_RS0114220 or Y3Y_RS0120485
   MetaNetX MNXR80553

23. stearoyl-cardiolipin synthase, EC 2.7.8.-
   2 Phosphatidylglycerol (dioctadecanoyl, n-C18:0) <-> cardiolipin (tetraoctadecanoyl, n-C18:0) + Glycerol  (cytosol)
   Genes: Y3Y_RS0120485 or Y3Y_RS0114220
   MetaNetX MNXR80555

24. anteisopentadecanoyl-cardiolipin synthase, EC 2.7.8.-
   2 Phosphatidylglycerol (12-methyl-tetradecanoyl, anteiso-C15) <-> cardiolipin (12-methyl-tetradecanoyl, anteiso-C15) + Glycerol  (cytosol)
   Genes: Y3Y_RS0120485 or Y3Y_RS0114220
   MetaNetX MNXR80560

25. anteisoheptadecanoyl-cardiolipin synthase, EC 2.7.8.-
   2 Phosphatidylglycerol (14-methyl-hexadecanoyl, anteiso-C17) <-> cardiolipin (14-methyl-hexadecanoyl, anteiso-C17) + Glycerol  (cytosol)
   Genes: Y3Y_RS0120485 or Y3Y_RS0114220
   MetaNetX MNXR80557

26. isotetradecanoyl-cardiolipin synthase, EC 2.7.8.-
   2 Phosphatidylglycerol (12-methyltridecanoyl, iso-C14) <-> cardiolipin (12-methyl-tridecanoyl, iso-C14) + Glycerol  (cytosol)
   Genes: Y3Y_RS0120485 or Y3Y_RS0114220
   MetaNetX MNXR80558

27. isopentadecanoyl-cardiolipin synthase, EC 2.7.8.-
   2 Phosphatidylglycerol (13-methyltetradecanoyl, iso-C15) <-> cardiolipin (13-methyl-tetradecanoyl, iso-C15) + Glycerol  (cytosol)
   Genes: Y3Y_RS0114220 or Y3Y_RS0120485
   MetaNetX MNXR80559

28. isohexadecanoyl-cardiolipin synthase, EC 2.7.8.-
   2 Phosphatidylglycerol (14-methylpentadecanoyl, iso-C16) <-> cardiolipin (14-methyl-pentadecanoyl, iso-C16) + Glycerol  (cytosol)
   Genes: Y3Y_RS0120485 or Y3Y_RS0114220
   MetaNetX MNXR80561

29. isoheptadecanoyl-cardiolipin synthase, EC 2.7.8.-
   2 Phosphatidylglycerol (15-methyl-hexadecanoyl, iso-C17) <-> cardiolipin (15-methyl-hexadecanoyl, iso-C17) + Glycerol  (cytosol)
   Genes: Y3Y_RS0120485 or Y3Y_RS0114220
   MetaNetX MNXR80556

30. Glycerol dehydratase, EC 4.2.1.30
   Glycerol -> 3-Hydroxypropanal + H2O  (cytosol)
   Genes: WP_001256897.1
   MetaNetX MNXR70808

31. Glycerol dehydrogenase, EC 1.1.1.6
   Glycerol + NAD+ -> glycerone + H+ + NADH  (cytosol)
   Genes: (WP_000641722.1 or Y3Y_RS0119415 or Y3Y_RS0102350) or (WP_000641722.1 or Y3Y_RS0119415 or Y3Y_RS0102350)
   MetaNetX MNXR69172

32. Glycerol hydro-lyase, EC 4.2.1.30
   Glycerol <-> H2O + (S)-lactaldehyde  (cytosol)
   Genes: WP_001256897.1
   MetaNetX MNXR73724

33. Glycerol Kinase, EC 2.7.1.30
   ATP + Glycerol -> ADP + Glycerol 3-phosphate + H+  (cytosol)
   Genes: Y3Y_RS0105515 or WP_000137244.1
   Rhea 21647; KEGG R00847; MetaNetX MNXR100348

34. glycerol-3-phosphate acyltransferase (C12:0), EC 2.3.1.15
   Dodecanoyl-ACP (n-C12:0ACP) + Glycerol 3-phosphate -> 1-acyl-sn-glycerol 3-phosphate(2-) + acyl carrier protein  (cytosol)
   Genes: (Y3Y_RS0110015 or WP_001272784.1) or (Y3Y_RS0116165 and Y3Y_RS0108670)
   MetaNetX MNXR55513

35. 1-tetradecanoyl-sn-glycerol 3-phosphate O-acyltransferase (n-C12:0), EC 2.3.1.51
   1-acyl-sn-glycerol 3-phosphate(2-) + Dodecanoyl-ACP (n-C12:0ACP) -> acyl carrier protein + 1,2-didodecanoyl-sn-glycerol 3-phosphate  (cytosol)
   Genes: WP_000965730.1 or Y3Y_RS0104265
   MetaNetX MNXR68311

36. CDP-diacylglycerol synthetase (n-C12:0), EC 2.7.7.41
   CTP + H+ + 1,2-didodecanoyl-sn-glycerol 3-phosphate -> CDP-1,2-didodecanoylglycerol + Diphosphate  (cytosol)
   Genes: Y3Y_RS0111590 or WP_000922422.1
   MetaNetX MNXR68647

37. CDP-Diacylglycerol pyrophostatase (n-C12:0), EC 3.6.1.26
   CDP-1,2-didodecanoylglycerol + H2O -> CMP + 2 H+ + 1,2-didodecanoyl-sn-glycerol 3-phosphate  (cytosol)
   Genes: WP_000750765.1 or Y3Y_RS0108855
   MetaNetX MNXR68488

38. Phosphatidylglycerol synthase (n-C12:0), EC 2.7.8.5
   CDP-1,2-didodecanoylglycerol + Glycerol 3-phosphate -> CMP + H+ + Phosphatidylglycerophosphate (didodecanoyl, n-C12:0)  (cytosol)
   Genes: Y3Y_RS0101390 or WP_001160192.1
   MetaNetX MNXR69692

39. phosphatidylglycerol phosphate phosphatase (n-C14:0), EC 3.1.3.27
   H2O + Phosphatidylglycerophosphate (didodecanoyl, n-C12:0) -> Phosphatidylglycerol (didodecanoyl, n-C12:0) + phosphate  (cytosol)
   Genes: (Y3Y_RS0106975 or WP_000154063.1) or (Y3Y_RS0114375 or WP_000948651.1)
   MetaNetX MNXR69680

40. Phosphatidylserine syntase (n-C12:0), EC 2.7.8.8
   CDP-1,2-didodecanoylglycerol + L-serine -> CMP + H+ + phosphatidylserine (didodecanoyl, n-C12:0)  (cytosol)
   Genes: Y3Y_RS0116230
   MetaNetX MNXR69812

41. Phosphatidylserine decarboxylase (n-C12:0), EC 4.1.1.65
   H+ + phosphatidylserine (didodecanoyl, n-C12:0) -> CO2 + phosphatidylethanolamine (didodecanoyl, n-C12:0)  (cytosol)
   Genes: Y3Y_RS0124165
   MetaNetX MNXR84034

42. Lysophospholipase L1 (2-acylglycerophosphotidate, n-C12:0), EC 3.1.1.5
   1-acyl-sn-glycerol 3-phosphate(2-) + H2O -> laurate + Glycerol 3-phosphate + H+  (cytosol)
   Genes: WP_000487681.1 or Y3Y_RS0122050
   MetaNetX MNXR3269

43. glycerol-3-phosphate acyltransferase (C14:0), EC 2.3.1.15
   Glycerol 3-phosphate + Myristoyl-ACP (n-C14:0ACP) -> 1-tetradecanoyl-sn-glycerol 3-phosphate + acyl carrier protein  (cytosol)
   Genes: (Y3Y_RS0110015 or WP_001272784.1) or (Y3Y_RS0116165 and Y3Y_RS0108670)
   MetaNetX MNXR69065

44. 1-tetradecanoyl-sn-glycerol 3-phosphate O-acyltransferase (n-C14:0), EC 2.3.1.51
   1-tetradecanoyl-sn-glycerol 3-phosphate + Myristoyl-ACP (n-C14:0ACP) -> acyl carrier protein + 1,2-ditetradecanoyl-sn-glycerol 3-phosphate  (cytosol)
   Genes: Y3Y_RS0104265 or WP_000965730.1
   MetaNetX MNXR81582

45. Lysophospholipase L1 (2-acylglycerophosphotidate, n-C14:0), EC 3.1.1.5
   1-tetradecanoyl-sn-glycerol 3-phosphate + H2O -> Glycerol 3-phosphate + H+ + tetradecanoate (n-C14:0)  (cytosol)
   Genes: Y3Y_RS0122050 or WP_000487681.1
   MetaNetX MNXR3270

46. glycerol-3-phosphate acyltransferase (C14:1), EC 2.3.1.15
   Glycerol 3-phosphate + cis-tetradec-7-enoyl-[acyl-carrier protein] (n-C14:1) -> 1-tetradec-7-enoyl-sn-glycerol 3-phosphate + acyl carrier protein  (cytosol)
   Genes: (Y3Y_RS0110015 or WP_001272784.1) or (Y3Y_RS0108670 and Y3Y_RS0116165)
   MetaNetX MNXR69066

47. 1-tetradec-7-enoyl-sn-glycerol 3-phosphate O-acyltransferase (n-C14:1), EC 2.3.1.51
   1-tetradec-7-enoyl-sn-glycerol 3-phosphate + cis-tetradec-7-enoyl-[acyl-carrier protein] (n-C14:1) -> acyl carrier protein + 1,2-ditetradec-7-enoyl-sn-glycerol 3-phosphate  (cytosol)
   Genes: WP_000965730.1 or Y3Y_RS0104265
   MetaNetX MNXR68313

48. CDP-diacylglycerol synthetase (n-C14:1), EC 2.7.7.41
   CTP + H+ + 1,2-ditetradec-7-enoyl-sn-glycerol 3-phosphate -> CDP-1,2-ditetradec-7-enoylglycerol + Diphosphate  (cytosol)
   Genes: WP_000922422.1 or Y3Y_RS0111590
   MetaNetX MNXR68649

49. CDP-Diacylglycerol pyrophostatase (n-C14:1), EC 3.6.1.26
   CDP-1,2-ditetradec-7-enoylglycerol + H2O -> CMP + 2 H+ + 1,2-ditetradec-7-enoyl-sn-glycerol 3-phosphate  (cytosol)
   Genes: WP_000750765.1 or Y3Y_RS0108855
   MetaNetX MNXR68490

50. Phosphatidylglycerol synthase (n-C14:1), EC 2.7.8.5
   CDP-1,2-ditetradec-7-enoylglycerol + Glycerol 3-phosphate -> CMP + H+ + Phosphatidylglycerophosphate (ditetradec-7-enoyl, n-C14:1)  (cytosol)
   Genes: Y3Y_RS0101390 or WP_001160192.1
   MetaNetX MNXR69694

51. phosphatidylglycerol phosphate phosphatase (n-C14:1), EC 3.1.3.27
   H2O + Phosphatidylglycerophosphate (ditetradec-7-enoyl, n-C14:1) -> Phosphatidylglycerol (ditetradec-7-enoyl, n-C14:1) + phosphate  (cytosol)
   Genes: (WP_000154063.1 or Y3Y_RS0106975) or (Y3Y_RS0114375 or WP_000948651.1)
   MetaNetX MNXR94244

52. Phosphatidylserine syntase (n-C14:1), EC 2.7.8.8
   CDP-1,2-ditetradec-7-enoylglycerol + L-serine -> CMP + H+ + phosphatidylserine (ditetradec-7-enoyl, n-C14:1)  (cytosol)
   Genes: Y3Y_RS0116230
   MetaNetX MNXR69814

53. Phosphatidylserine decarboxylase (n-C14:1), EC 4.1.1.65
   H+ + phosphatidylserine (ditetradec-7-enoyl, n-C14:1) -> CO2 + phosphatidylethanolamine (ditetradec-7-enoyl, n-C14:1)  (cytosol)
   Genes: Y3Y_RS0124165
   MetaNetX MNXR94266

54. Lysophospholipase L1 (2-acylglycerophosphotidate, n-C14:1), EC 3.1.1.5
   1-tetradec-7-enoyl-sn-glycerol 3-phosphate + H2O -> Glycerol 3-phosphate + H+ + tetradecenoate (n-C14:1)  (cytosol)
   Genes: WP_000487681.1 or Y3Y_RS0122050
   MetaNetX MNXR69333

55. glycerol-3-phosphate acyltransferase (C16:0), EC 2.3.1.15
   Glycerol 3-phosphate + Palmitoyl-ACP (n-C16:0ACP) -> 1-hexadecanoyl-sn-glycerol 3-phosphate + acyl carrier protein  (cytosol)
   Genes: (Y3Y_RS0110015 or WP_001272784.1) or (Y3Y_RS0116165 and Y3Y_RS0108670)
   MetaNetX MNXR69067

56. palmitoyl-1-acylglycerol-3-phosphate O-acyltransferase, EC 2.3.1.51
   1-hexadecanoyl-sn-glycerol 3-phosphate + Palmitoyl-CoA (n-C16:0CoA) -> CoA + 1,2-dihexadecanoyl-sn-glycerol 3-phosphate  (cytosol)
   Genes: Y3Y_RS0104265 or WP_000965730.1
   MetaNetX MNXR94332

57. CDP-diacylglycerol synthetase (n-C16:0), EC 2.7.7.41
   CTP + H+ + 1,2-dihexadecanoyl-sn-glycerol 3-phosphate -> CDP-1,2-dihexadecanoylglycerol + Diphosphate  (cytosol)
   Genes: Y3Y_RS0111590 or WP_000922422.1
   MetaNetX MNXR82153

58. CDP-Diacylglycerol pyrophostatase (n-C16:0), EC 3.6.1.26
   CDP-1,2-dihexadecanoylglycerol + H2O -> CMP + 2 H+ + 1,2-dihexadecanoyl-sn-glycerol 3-phosphate  (cytosol)
   Genes: Y3Y_RS0108855 or WP_000750765.1
   MetaNetX MNXR81885

59. Phosphatidylglycerol synthase (n-C16:0), EC 2.7.8.5
   CDP-1,2-dihexadecanoylglycerol + Glycerol 3-phosphate -> CMP + H+ + Phosphatidylglycerophosphate (dihexadecanoyl, n-C16:0)  (cytosol)
   Genes: Y3Y_RS0101390 or WP_001160192.1
   MetaNetX MNXR69695

60. phosphatidylglycerol phosphate phosphatase (n-C16:0), EC 3.1.3.27
   H2O + Phosphatidylglycerophosphate (dihexadecanoyl, n-C16:0) -> Phosphatidylglycerol (dihexadecanoyl, n-C16:0) + phosphate  (cytosol)
   Genes: (WP_000154063.1 or Y3Y_RS0106975) or (WP_000948651.1 or Y3Y_RS0114375)
   MetaNetX MNXR69683

61. Phosphatidylserine syntase (n-C16:0), EC 2.7.8.8
   CDP-1,2-dihexadecanoylglycerol + L-serine -> CMP + H+ + phosphatidylserine (dihexadecanoyl, n-C16:0)  (cytosol)
   Genes: Y3Y_RS0116230
   MetaNetX MNXR69815

62. Phosphatidylserine decarboxylase (n-C16:0), EC 4.1.1.65
   H+ + phosphatidylserine (dihexadecanoyl, n-C16:0) -> CO2 + phosphatidylethanolamine (dihexadecanoyl, n-C16:0)  (cytosol)
   Genes: Y3Y_RS0124165
   MetaNetX MNXR69804

63. 1-hexadecanoyl-sn-glycerol 3-phosphate O-acyltransferase (n-C16:0), EC 2.3.1.51
   1-hexadecanoyl-sn-glycerol 3-phosphate + Palmitoyl-ACP (n-C16:0ACP) -> acyl carrier protein + 1,2-dihexadecanoyl-sn-glycerol 3-phosphate  (cytosol)
   Genes: Y3Y_RS0104265 or WP_000965730.1
   MetaNetX MNXR81583

64. Lysophospholipase L1 (2-acylglycerophosphotidate, n-C16:0), EC 3.1.1.5
   1-hexadecanoyl-sn-glycerol 3-phosphate + H2O -> Glycerol 3-phosphate + H+ + Hexadecanoate (n-C16:0)  (cytosol)
   Genes: Y3Y_RS0122050 or WP_000487681.1
   MetaNetX MNXR69334

65. glycerol-3-phosphate acyltransferase (C16:1), EC 2.3.1.15
   Glycerol 3-phosphate + cis-hexadec-9-enoyl-[acyl-carrier protein] (n-C16:1) -> 1-hexadec-9-enoyl-sn-glycerol 3-phosphate + acyl carrier protein  (cytosol)
   Genes: (WP_001272784.1 or Y3Y_RS0110015) or (Y3Y_RS0116165 and Y3Y_RS0108670)
   MetaNetX MNXR82925

66. 1-hexadec-7-enoyl-sn-glycerol 3-phosphate O-acyltransferase (n-C16:1), EC 2.3.1.51
   1-hexadec-9-enoyl-sn-glycerol 3-phosphate + cis-hexadec-9-enoyl-[acyl-carrier protein] (n-C16:1) -> acyl carrier protein + 1,2-dihexadec-9-enoyl-sn-glycerol 3-phosphate  (cytosol)
   Genes: WP_000965730.1 or Y3Y_RS0104265
   MetaNetX MNXR81585

67. CDP-diacylglycerol synthetase (n-C16:1), EC 2.7.7.41
   CTP + H+ + 1,2-dihexadec-9-enoyl-sn-glycerol 3-phosphate -> CDP-1,2-dihexadec-9-enoylglycerol + Diphosphate  (cytosol)
   Genes: Y3Y_RS0111590 or WP_000922422.1
   MetaNetX MNXR68652

68. CDP-Diacylglycerol pyrophostatase (n-C16:1), EC 3.6.1.26
   CDP-1,2-dihexadec-9-enoylglycerol + H2O -> CMP + 2 H+ + 1,2-dihexadec-9-enoyl-sn-glycerol 3-phosphate  (cytosol)
   Genes: Y3Y_RS0108855 or WP_000750765.1
   MetaNetX MNXR68493

69. Phosphatidylglycerol synthase (n-C16:1), EC 2.7.8.5
   CDP-1,2-dihexadec-9-enoylglycerol + Glycerol 3-phosphate -> CMP + H+ + Phosphatidylglycerophosphate (dihexadec-9-enoyl, n-C16:1)  (cytosol)
   Genes: Y3Y_RS0101390 or WP_001160192.1
   MetaNetX MNXR69697

70. phosphatidylglycerol phosphate phosphatase (n-C16:1), EC 3.1.3.27
   H2O + Phosphatidylglycerophosphate (dihexadec-9-enoyl, n-C16:1) -> Phosphatidylglycerol (dihexadec-9-enoyl, n-C16:1) + phosphate  (cytosol)
   Genes: (WP_000154063.1 or Y3Y_RS0106975) or (Y3Y_RS0114375 or WP_000948651.1)
   MetaNetX MNXR69685

71. Phosphatidylserine syntase (n-C16:1), EC 2.7.8.8
   CDP-1,2-dihexadec-9-enoylglycerol + L-serine -> CMP + H+ + phosphatidylserine (dihexadec-9-enoyl, n-C16:1)  (cytosol)
   Genes: Y3Y_RS0116230
   MetaNetX MNXR69816

72. Phosphatidylserine decarboxylase (n-C16:1), EC 4.1.1.65
   H+ + phosphatidylserine (dihexadec-9-enoyl, n-C16:1) -> CO2 + phosphatidylethanolamine (dihexadec-9enoyl, n-C16:1)  (cytosol)
   Genes: Y3Y_RS0124165
   MetaNetX MNXR84036

73. Lysophospholipase L1 (2-acylglycerophosphotidate, n-C16:1), EC 3.1.1.5
   1-hexadec-9-enoyl-sn-glycerol 3-phosphate + H2O -> Glycerol 3-phosphate + H+ + Hexadecenoate (n-C16:1)  (cytosol)
   Genes: Y3Y_RS0122050 or WP_000487681.1
   MetaNetX MNXR80380

74. glycerol-3-phosphate acyltransferase (C18:0), EC 2.3.1.15
   Glycerol 3-phosphate + Octadecanoyl-ACP (n-C18:0ACP) -> 1-octadecanoyl-sn-glycerol 3-phosphate + acyl carrier protein  (cytosol)
   Genes: (WP_001272784.1 or Y3Y_RS0110015) or (Y3Y_RS0116165 and Y3Y_RS0108670)
   MetaNetX MNXR82926

75. stearoyl-1-acylglycerol-3-phosphate O-acyltransferase, EC 2.3.1.51
   1-octadecanoyl-sn-glycerol 3-phosphate + Stearoyl-CoA (n-C18:0CoA) -> CoA + 1,2-dioctadecanoyl-sn-glycerol 3-phosphate  (cytosol)
   Genes: Y3Y_RS0104265 or WP_000965730.1
   MetaNetX MNXR94334

76. CDP-diacylglycerol synthetase (n-C18:0), EC 2.7.7.41
   CTP + H+ + 1,2-dioctadecanoyl-sn-glycerol 3-phosphate -> CDP-1,2-dioctadecanoylglycerol + Diphosphate  (cytosol)
   Genes: Y3Y_RS0111590 or WP_000922422.1
   MetaNetX MNXR82154

77. CDP-Diacylglycerol pyrophostatase (n-C18:0), EC 3.6.1.26
   CDP-1,2-dioctadecanoylglycerol + H2O -> CMP + 2 H+ + 1,2-dioctadecanoyl-sn-glycerol 3-phosphate  (cytosol)
   Genes: Y3Y_RS0108855 or WP_000750765.1
   MetaNetX MNXR81886

78. Phosphatidylglycerol synthase (n-C18:0), EC 2.7.8.5
   CDP-1,2-dioctadecanoylglycerol + Glycerol 3-phosphate -> CMP + H+ + Phosphatidylglycerophosphate (dioctadecanoyl, n-C18:0)  (cytosol)
   Genes: Y3Y_RS0101390 or WP_001160192.1
   MetaNetX MNXR69698

79. phosphatidylglycerol phosphate phosphatase (n-C18:0), EC 3.1.3.27
   H2O + Phosphatidylglycerophosphate (dioctadecanoyl, n-C18:0) -> Phosphatidylglycerol (dioctadecanoyl, n-C18:0) + phosphate  (cytosol)
   Genes: (Y3Y_RS0106975 or WP_000154063.1) or (Y3Y_RS0114375 or WP_000948651.1)
   MetaNetX MNXR69686

80. Phosphatidylserine syntase (n-C18:0), EC 2.7.8.8
   CDP-1,2-dioctadecanoylglycerol + L-serine -> CMP + H+ + phosphatidylserine (dioctadecanoyl, n-C18:0)  (cytosol)
   Genes: Y3Y_RS0116230
   MetaNetX MNXR69817

81. Phosphatidylserine decarboxylase (n-C18:0), EC 4.1.1.65
   H+ + phosphatidylserine (dioctadecanoyl, n-C18:0) -> CO2 + phosphatidylethanolamine (dioctadecanoyl, n-C18:0)  (cytosol)
   Genes: Y3Y_RS0124165
   MetaNetX MNXR69806

82. 1-octadecanoyl-sn-glycerol 3-phosphate O-acyltransferase (n-C18:0), EC 2.3.1.51
   1-octadecanoyl-sn-glycerol 3-phosphate + Octadecanoyl-ACP (n-C18:0ACP) -> acyl carrier protein + 1,2-dioctadecanoyl-sn-glycerol 3-phosphate  (cytosol)
   Genes: Y3Y_RS0104265 or WP_000965730.1
   MetaNetX MNXR81586

83. Lysophospholipase L1 (2-acylglycerophosphotidate, n-C18:0), EC 3.1.1.5
   1-octadecanoyl-sn-glycerol 3-phosphate + H2O -> Glycerol 3-phosphate + H+ + octadecanoate (n-C18:0)  (cytosol)
   Genes: Y3Y_RS0122050 or WP_000487681.1
   MetaNetX MNXR69336

84. glycerol-3-phosphate acyltransferase (C18:1), EC 2.3.1.15
   Glycerol 3-phosphate + cis-octadec-11-enoyl-[acyl-carrier protein] (n-C18:1) -> 1-octadec-11-enoyl-sn-glycerol 3-phosphate + acyl carrier protein  (cytosol)
   Genes: (Y3Y_RS0110015 or WP_001272784.1) or (Y3Y_RS0108670 and Y3Y_RS0116165)
   MetaNetX MNXR82928

85. 1-octadec-7-enoyl-sn-glycerol 3-phosphate O-acyltransferase (n-C18:1), EC 2.3.1.51
   1-octadec-11-enoyl-sn-glycerol 3-phosphate + cis-octadec-11-enoyl-[acyl-carrier protein] (n-C18:1) -> acyl carrier protein + 1,2-dioctadec-11-enoyl-sn-glycerol 3-phosphate  (cytosol)
   Genes: Y3Y_RS0104265 or WP_000965730.1
   MetaNetX MNXR81588

86. CDP-diacylglycerol synthetase (n-C18:1), EC 2.7.7.41
   CTP + H+ + 1,2-dioctadec-11-enoyl-sn-glycerol 3-phosphate -> CDP-1,2-dioctadec-11-enoylglycerol + Diphosphate  (cytosol)
   Genes: Y3Y_RS0111590 or WP_000922422.1
   MetaNetX MNXR68654

87. CDP-Diacylglycerol pyrophostatase (n-C18:1), EC 3.6.1.26
   CDP-1,2-dioctadec-11-enoylglycerol + H2O -> CMP + 2 H+ + 1,2-dioctadec-11-enoyl-sn-glycerol 3-phosphate  (cytosol)
   Genes: Y3Y_RS0108855 or WP_000750765.1
   MetaNetX MNXR68495

88. Phosphatidylglycerol synthase (n-C18:1), EC 2.7.8.5
   CDP-1,2-dioctadec-11-enoylglycerol + Glycerol 3-phosphate -> CMP + H+ + Phosphatidylglycerophosphate (dioctadec-11-enoyl, n-C18:1)  (cytosol)
   Genes: WP_001160192.1 or Y3Y_RS0101390
   MetaNetX MNXR69699

89. phosphatidylglycerol phosphate phosphatase (n-C18:1), EC 3.1.3.27
   H2O + Phosphatidylglycerophosphate (dioctadec-11-enoyl, n-C18:1) -> Phosphatidylglycerol (dioctadec-11-enoyl, n-C18:1) + phosphate  (cytosol)
   Genes: (Y3Y_RS0106975 or WP_000154063.1) or (WP_000948651.1 or Y3Y_RS0114375)
   MetaNetX MNXR69687

90. Phosphatidylserine syntase (n-C18:1), EC 2.7.8.8
   CDP-1,2-dioctadec-11-enoylglycerol + L-serine -> CMP + H+ + phosphatidylserine (dioctadec-11-enoyl, n-C18:1)  (cytosol)
   Genes: Y3Y_RS0116230
   MetaNetX MNXR69818

91. Phosphatidylserine decarboxylase (n-C18:1), EC 4.1.1.65
   H+ + phosphatidylserine (dioctadec-11-enoyl, n-C18:1) -> CO2 + phosphatidylethanolamine (dioctadec-11-enoyl, n-C18:1)  (cytosol)
   Genes: Y3Y_RS0124165
   MetaNetX MNXR69807

92. Lysophospholipase L1 (2-acylglycerophosphotidate, n-C18:1), EC 3.1.1.5
   1-octadec-11-enoyl-sn-glycerol 3-phosphate + H2O -> Glycerol 3-phosphate + H+ + octadecenoate (n-C18:1)  (cytosol)
   Genes: WP_000487681.1 or Y3Y_RS0122050
   MetaNetX MNXR69337

93. anteisopentadecanoyl-glycerol-3-phosphate O-acyltransferase, EC 2.3.1.15
   fa4coa,Anteiso-C15:0 CoA Anteisopentadecanoyl-CoA + Glycerol 3-phosphate + H+ -> 1-anteisopentadecanoyl-sn-glycerol 3-phosphate (12-methyl-tetradecanoyl, anteiso-C15) + CoA  (cytosol)
   Genes: (WP_001272784.1 or Y3Y_RS0110015) or (Y3Y_RS0116165 and Y3Y_RS0108670)
   MetaNetX MNXR28666

94. anteisopentadecanoyl-1-acylglycerol-3-phosphate O-acyltransferase, EC 2.3.1.51
   1-anteisopentadecanoyl-sn-glycerol 3-phosphate (12-methyl-tetradecanoyl, anteiso-C15) + fa4coa,Anteiso-C15:0 CoA Anteisopentadecanoyl-CoA -> CoA + H+ + 1,2-dianteisopentadecanoyl-sn-glycerol 3-phosphate (12-methyl-tetradecanoyl, anteiso-C15)  (cytosol)
   Genes: Y3Y_RS0104265 or WP_000965730.1
   MetaNetX MNXR28675

95. anteisopentadecanoyl-phosphatidate cytidylyltransferase, EC 2.7.7.41
   CTP + H+ + 1,2-dianteisopentadecanoyl-sn-glycerol 3-phosphate (12-methyl-tetradecanoyl, anteiso-C15) -> CDP-1,2-dianteisopentadecanoylglycerol (12-methyl-tetradecanoyl, anteiso-C15) + Diphosphate  (cytosol)
   Genes: WP_000922422.1 or Y3Y_RS0111590
   MetaNetX MNXR80505

96. anteisopentadecanoyl-CDPdiacylglycerolsn-glycerol-3-phosphate 3-phosphatidyltransferase, EC 2.7.8.5
   CDP-1,2-dianteisopentadecanoylglycerol (12-methyl-tetradecanoyl, anteiso-C15) + Glycerol 3-phosphate -> CMP + H+ + Phosphatidylglycerophosphate (12-methyl-tetradecanoyl, anteiso-C15)  (cytosol)
   Genes: Y3Y_RS0101390 or WP_001160192.1
   MetaNetX MNXR28720

97. anteisopentadecanoyl-Phosphatidylglycerophosphate phosphohydrolase, EC 3.1.3.27
   H2O + Phosphatidylglycerophosphate (12-methyl-tetradecanoyl, anteiso-C15) -> Phosphatidylglycerol (12-methyl-tetradecanoyl, anteiso-C15) + phosphate  (cytosol)
   Genes: (WP_000154063.1 or Y3Y_RS0106975) or (Y3Y_RS0114375 or WP_000948651.1)
   MetaNetX MNXR28726

98. anteisopentadecanoyl-CDPdiacylglycerol-serine O-phosphatidyltransferase, EC 2.7.8.8
   CDP-1,2-dianteisopentadecanoylglycerol (12-methyl-tetradecanoyl, anteiso-C15) + L-serine -> CMP + H+ + Phosphatidylserine (12-methyl-tetradecanoyl, anteiso-C15)  (cytosol)
   Genes: Y3Y_RS0116230
   MetaNetX MNXR28687

99. anteisopentadecanoyl-phosphatidylserine decarboxylase, EC 4.1.1.65
   H+ + Phosphatidylserine (12-methyl-tetradecanoyl, anteiso-C15) -> CO2 + Phosphatidylethanolamine (12-methyl-tetradecanoyl, anteiso-C15)  (cytosol)
   Genes: Y3Y_RS0124165
   MetaNetX MNXR28693

100. anteisoheptadecanoyl-glycerol-3-phosphate O-acyltransferase, EC 2.3.1.15
   fa12coa,Anteiso-C17:0 CoA Anteisoheptadecanoyl-CoA + Glycerol 3-phosphate -> 1-anteisoheptadecanoyl-sn-glycerol 3-phosphate (14-methyl-hexadecanoyl, anteiso-C17) + CoA  (cytosol)
   Genes: (Y3Y_RS0110015 or WP_001272784.1) or (Y3Y_RS0116165 and Y3Y_RS0108670)
   MetaNetX MNXR28663

101. anteisoheptadecanoyl-1-acylglycerol-3-phosphate O-acyltransferase, EC 2.3.1.51
   1-anteisoheptadecanoyl-sn-glycerol 3-phosphate (14-methyl-hexadecanoyl, anteiso-C17) + fa12coa,Anteiso-C17:0 CoA Anteisoheptadecanoyl-CoA -> CoA + 1,2-dianteisoheptadecanoyl-sn-glycerol 3-phosphate (14-methyl-hexadecanoyl, anteiso-C17)  (cytosol)
   Genes: WP_000965730.1 or Y3Y_RS0104265
   MetaNetX MNXR28671

102. anteisoheptadecanoyl-phosphatidate cytidylyltransferase, EC 2.7.7.41
   CTP + H+ + 1,2-dianteisoheptadecanoyl-sn-glycerol 3-phosphate (14-methyl-hexadecanoyl, anteiso-C17) -> CDP-1,2-dianteisoheptadecanoylglycerol (14-methyl-hexadecanoyl, anteiso-C17) + Diphosphate  (cytosol)
   Genes: Y3Y_RS0111590 or WP_000922422.1
   MetaNetX MNXR80502

103. anteisoheptadecanoyl-CDPdiacylglycerolsn-glycerol-3-phosphate 3-phosphatidyltransferase, EC 2.7.8.5
   CDP-1,2-dianteisoheptadecanoylglycerol (14-methyl-hexadecanoyl, anteiso-C17) + Glycerol 3-phosphate -> CMP + H+ + Phosphatidylglycerophosphate (14-methyl-hexadecanoyl, anteiso-C17)  (cytosol)
   Genes: Y3Y_RS0101390 or WP_001160192.1
   MetaNetX MNXR28717

104. anteisoheptadecanoyl-Phosphatidylglycerophosphate phosphohydrolase, EC 3.1.3.27
   H2O + Phosphatidylglycerophosphate (14-methyl-hexadecanoyl, anteiso-C17) -> Phosphatidylglycerol (14-methyl-hexadecanoyl, anteiso-C17) + phosphate  (cytosol)
   Genes: (WP_000154063.1 or Y3Y_RS0106975) or (WP_000948651.1 or Y3Y_RS0114375)
   MetaNetX MNXR28723

105. anteisoheptadecanoyl-CDPdiacylglycerol-serine O-phosphatidyltransferase, EC 2.7.8.8
   CDP-1,2-dianteisoheptadecanoylglycerol (14-methyl-hexadecanoyl, anteiso-C17) + L-serine -> CMP + H+ + Phosphatidylserine (14-methyl-hexadecanoyl, anteiso-C17)  (cytosol)
   Genes: Y3Y_RS0116230
   MetaNetX MNXR28684

Subsystem: Glycerophospholipid metabolism